Terpenoid backbone biosynthesis in Natronomonas moolapensis (strain DSM 18674 / JCM 14361 / 8.8.11)
Subsystem of Path2Models BMID000000142162, a genome-scale metabolic model of Natronomonas moolapensis (strain DSM 18674 / JCM 14361 / 8.8.11). It holds 12 reactions and 12 genes.
The model assigns no subsystems; reactions are grouped by the KEGG pathway of their KEGG reaction, so a group may be only a fragment of its pathway. Arrows are two-way because the pipeline did not curate directions.

reaction | equation | compartment | EC | gene rule | PMID
MNXR2982_i: acetyl-CoA:acetoacetyl-CoA C-acetyltransferase (thioester-hydrolysing, carboxymethyl-forming) | H(+) + CoA + (3S)-3-hydroxy-3-methylglutaryl-CoA(5-) <=> acetoacetyl-CoA(4-) + H2O + acetyl-CoA(4-) | intracellular | 2.3.3.10, 4.1.3.5 | hmgB [Nmlp_1619] | -
MNXR341_i: Acetyl-CoA:acetyl-CoA C-acetyltransferase | CoA + acetoacetyl-CoA(4-) <=> 2 acetyl-CoA(4-) | intracellular | 2.3.1.16, 2.3.1.9 | NMLP_RS08135 [Nmlp_2716] or NMLP_RS10090 [Nmlp_3125] or NMLP_RS10980 [Nmlp_3314] | -
MNXR3507_i: ATP:(R)-mevalonate 5-phosphotransferase | H(+) + (R)-5-phosphonatomevalonate(3-) + ADP <=> ATP + (R)-mevalonate | intracellular | 2.7.1.36 | mvk [Nmlp_2742] | -
MNXR2981_i: (R)-Mevalonate:NADP+ oxidoreductase (CoA acylating) | 2 H(+) + (3S)-3-hydroxy-3-methylglutaryl-CoA(5-) + 2 NADPH <=> CoA + (R)-mevalonate + 2 NADP(+) | intracellular | 1.1.1.34 | hmgA [Nmlp_2407] | -
MNXR14942_i: (R)-Mevalonate:NAD+ oxidoreductase (CoA-acetylating) | 2 H(+) + 2 NADH(2-) + (3S)-3-hydroxy-3-methylglutaryl-CoA(5-) <=> CoA + (R)-mevalonate + 2 NAD(+) | intracellular | 1.1.1.88 | hmgA [Nmlp_2407] | -
MNXR55657_i: Isopentenyl-diphosphate delta3-delta2-isomerase | Dimethylallyl diphosphate <=> Isopentenyl diphosphate | intracellular | 5.3.3.2 | NMLP_RS02305 [Nmlp_1467] | -
MNXR55296_i: ATP:(R)-5-diphosphomevalonate carboxy-lyase (adding ATP; isopentenyl-diphosphate-forming) | H(+) + CO(2) + ADP + Isopentenyl diphosphate + phosphate <=> ATP + (R)-Mevalonate-5-diphosphate | intracellular | 4.1.1.33 | mvaD [Nmlp_1993] | -
MNXR55238_i: GPPSYN-RXN | Dimethylallyl diphosphate + Isopentenyl diphosphate <=> Geranyl diphosphate + diphosphate(3-) | intracellular | 2.5.1.1, 2.5.1.10, 2.5.1.29 | idsA3 [Nmlp_2739] or NMLP_RS12210 [Nmlp_3570] | -
MNXR55607_i: Geranyl-diphosphate:isopentenyl-diphosphate geranyltrans-transferase | Geranyl diphosphate + Isopentenyl diphosphate <=> diphosphate(3-) + Farnesyl diphosphate | intracellular | 2.5.1.1, 2.5.1.10, 2.5.1.29 | idsA3 [Nmlp_2739] or NMLP_RS12210 [Nmlp_3570] | -
MNXR55990_i: (2E,6E)-farnesyl-diphosphate:isopentenyl-diphosphate cistransferase (adding 8 isopentenyl units) | Farnesyl diphosphate + 8 Isopentenyl diphosphate <=> 8 diphosphate(3-) + Undecaprenyl diphosphate | intracellular | 2.5.1.31 | NMLP_RS06415 [Nmlp_2343] | -
MNXR55435_i: trans,trans-Farnesyl-diphosphate:isopentenyl-diphosphate farnesyltranstransferase | Farnesyl diphosphate + Isopentenyl diphosphate <=> diphosphate(3-) + Geranylgeranyl diphosphate | intracellular | 2.5.1.29 | idsA3 [Nmlp_2739] or NMLP_RS12210 [Nmlp_3570] | -
MNXR57412_i: geranylgeranyl-diphosphate:isopentenyl-diphosphate cistransferase (adding 7 isopentenyl units) | H(+) + Geranylgeranyl diphosphate + 7 Isopentenyl diphosphate <=> 7 diphosphate(3-) + tritrans,heptacis-undecaprenyl diphosphate | intracellular | 2.5.1.89 | uppS [Nmlp_2341] | -